Limonene and pinene degradation in Anaerotignum lactatifermentans (metagenomic species pangenome msp_0242)
Subsystem of Gut microbiome atlas model msp_0242, a genome-scale metabolic model of Anaerotignum lactatifermentans (metagenomic species pangenome msp_0242). It holds 3 reactions.
The model file names no subsystems; reactions are grouped by the subsystem or pathway that their identifiers have in BiGG, VMH, KEGG or MetaCyc, so a group may be only a fragment of its pathway.

- H2O + NAD + Perillaldehyde -> NADH + 2 H+ + Perillic acid in the cytosol. Aldehyde:NAD+ oxidoreductase (EC 1.2.1.3), no gene assigned.
- H2O + cis-2-Methyl-5-isopropylhexa-2,5-dienoyl-CoA <-> 3-Hydroxy-2,6-dimethyl-5-methylene-heptanoyl-CoA in the cytosol. cis-2-Methyl-5-isopropylhexa-2,5-dienoyl-CoA hydro-lyase (EC 4.2.1.17), no gene assigned.
- H2O + trans-2-Methyl-5-isopropylhexa-2,5-dienoyl-CoA <-> 3-Hydroxy-2,6-dimethyl-5-methylene-heptanoyl-CoA in the cytosol. trans-2-Methyl-5-isopropylhexa-2,5-dienoyl-CoA hydro-lyase (EC 4.2.1.17), no gene assigned.